HOT1A3_NCBI_EC_numbers_nogap_model_SEED_model (wosnat/HOT1A3-model): Pyruvate metabolism
Organism: an organism or community that the file does not name
9 reactions and 10 genes.
The model file names no subsystems; reactions are grouped by the subsystem or pathway that their identifiers have in BiGG, VMH, KEGG or MetaCyc, so a group may be only a fragment of its pathway.

- Phosphate + Oxaloacetate + H+ <-> H2O + CO2 + Phosphoenolpyruvate in the cytosol_0. phosphate oxaloacetate carboxy lyase adding phosphatephosphoenolpyruvate forming (EC 4.1.1.31), encoded by ACZ81_RS16725.
- Pyruvate + NTP <-> Phosphoenolpyruvate + H+ + NDP in the cytosol_0. NTP:pyruvate O2-phosphotransferase (EC 2.7.1.40), encoded by ACZ81_RS11765.
- ATP + Acetate -> PPi + Acetyl adenylate in the cytosol_0. ATP acetate adenylyltransferase (EC 6.2.1.1), encoded by ACZ81_RS16850.
- CoA + Acetyl adenylate <-> AMP + Acetyl-CoA + H+ in the cytosol_0. acetyl adenylate CoA acetyltransferase (EC 6.2.1.1), encoded by ACZ81_RS16850.
- H2O + Acetyl-CoA + Glyoxalate -> CoA + H+ + L-Malate in the cytosol_0. acetyl CoA glyoxylate C acetyltransferase thioester hydrolysing carboxymethyl forming (EC 2.3.3.9, 4.1.3.2), encoded by ACZ81_RS13695.
- H2O + (R)-S-Lactoylglutathione -> GSH + H+ + D-Lactate in the cytosol_0. S Lactoylglutathione hydrolase (EC 3.1.2.6), encoded by ACZ81_RS12140.
- (R)-S-Lactoylglutathione <-> GSH + 2-Oxopropanal in the cytosol_0. S Lactoylglutathione methylglyoxal lyase isomerizing (EC 4.4.1.5), encoded by ACZ81_RS05945 or ACZ81_RS14165.
- NAD + D-Lactate <-> NADH + Pyruvate + H+ in the cytosol_0. Lactate NAD plus oxidoreductase (EC 1.1.1.28), encoded by ACZ81_RS12895 or ACZ81_RS16060.
- H2O + ATP + Pyruvate -> Phosphate + AMP + Phosphoenolpyruvate + 3 H+ in the cytosol_0. ATP:pyruvate,water phosphotransferase (EC 2.7.9.2), encoded by ACZ81_RS09130.

Genes: ACZ81_RS09130, ACZ81_RS16725, ACZ81_RS12895, ACZ81_RS16060, ACZ81_RS13695, ACZ81_RS16850, ACZ81_RS11765, ACZ81_RS12140, ACZ81_RS05945, ACZ81_RS14165